Cardiolipin Biosynthesis CL(8:0/14:0/i-17:0/18:0) (SMP0309168)

Organism: Mus musculus
Category: Metabolite Pathway / Metabolic

Description:
Cardiolipin (CL) is an important component of the inner mitochondrial membrane where it constitutes about 20% of the total lipid composition. It is essential for the optimal function of numerous enzymes that are involved in mitochondrial energy metabolism (Wikipedia). Cardiolipin biosynthesis occurs mainly in the mitochondria, but there also exists an alternative synthesis route for CDP-diacylglycerol that takes place in the endoplasmic reticulum. This second route may supplement this pathway. All membrane-localized enzymes are coloured dark green in the image. First, dihydroxyacetone phosphate (or glycerone phosphate) from glycolysis is used by the cytosolic enzyme glycerol-3-phosphate dehydrogenase [NAD(+)] to synthesize sn-glycerol 3-phosphate. Second, the mitochondrial outer membrane enzyme glycerol-3-phosphate acyltransferase esterifies an acyl-group to the sn-1 position of sn-glycerol 3-phosphate to form 1-acyl-sn-glycerol 3-phosphate (lysophosphatidic acid or LPA). Third, the enzyme 1-acyl-sn-glycerol-3-phosphate acyltransferase converts LPA into phosphatidic acid (PA or 1,2-diacyl-sn-glycerol 3-phosphate) by esterifying an acyl-group to the sn-2 position of the glycerol backbone. PA is then transferred to the inner mitochondrial membrane to continue cardiolipin synthesis. Fourth, magnesium-dependent phosphatidate cytidylyltransferase catalyzes the conversion of PA into CDP-diacylglycerol. Fifth, CDP-diacylglycerol--glycerol-3-phosphate 3-phosphatidyltransferase synthesizes phosphatidylglycerophosphate (PGP). Sixth, phosphatidylglycerophosphatase and protein-tyrosine phosphatase dephosphorylates PGP to form phosphatidylglycerol (PG). Last, cardiolipin synthase catalyzes the synthesis of cardiolipin by transferring a phosphatidyl group from a second CDP-diacylglycerol to PG. It requires a divalent metal cation cofactor.

References:
PMID 3027100, PMID 3755721, PMID 3015943, PMID 1721057, PMID 16682971, PMID 16141072